Pathway: Ubiquinone and other terpenoid-quinone biosynthesis - Bacillus sp. X1(2014)
KEGG pathway gst00130
Organism: Bacillus sp. X1(2014) (Prokaryotes > Bacteria > Bacilli > Bacillus)
Genes are placed on KEGG's reference pathway by orthology. The organism may not use every step.
Class: Metabolism > Metabolism of cofactors and vitamins

Ubiquinone (UQ), also called coenzyme Q, and plastoquinone (PQ) are electron carriers in oxidative phosphorylation and photosynthesis, respectively. The quinoid nucleus of ubiquinone is derived from the shikimate pathway; 4-hydroxybenzoate is directly formed from chorismate in bacteria, while it can be formed from either chorismate or tyrosine in yeast. The following biosynthesis of terpenoid moiety involves reactions of prenylation, decarboxylation, and three hydroxylations alternating with three methylations. The order of these reactions are somewhat different between bacteria and yeast. Phylloquinone (vitamin K1), menaquinone (vitamin K2), and tocopherol (vitamin E) are fat-soluble vitamins. Phylloquinone is a compound present in all photosynthetic plants serving as a cofactor for photosystem I-mediated electron transport. Menaquinone is an obligatory component of the electron-transfer pathway in bacteria.

Menaquinone biosynthesis, chorismate (+ polyprenyl-PP) => menaquinol (module M00116, complete in this genome):
1) Chorismate <=> Isochorismate (R01717, EC 5.4.4.2). Catalysed by isochorismate synthase: HW35_12740; menaquinone-specific isochorismate synthase: HW35_06400.
2) Isochorismate => 2-Succinyl-5-enolpyruvyl-6-hydroxy-3-cyclohexene-1-carboxylate. Isochorismate + 2-Oxoglutarate <=> 2-Succinyl-5-enolpyruvyl-6-hydroxy-3-cyclohexene-1-carboxylate + CO2 (R08165, EC 2.2.1.9). Catalysed by 2-succinyl-5-enolpyruvyl-6-hydroxy-3-cyclohexene-1-carboxylate synthase: HW35_06395.
3) 2-Succinyl-5-enolpyruvyl-6-hydroxy-3-cyclohexene-1-carboxylate => (1R,6R)-6-Hydroxy-2-succinylcyclohexa-2,4-diene-1-carboxylate. 2-Succinyl-5-enolpyruvyl-6-hydroxy-3-cyclohexene-1-carboxylate <=> (1R,6R)-6-Hydroxy-2-succinylcyclohexa-2,4-diene-1-carboxylate + Pyruvate (R08166, EC 4.2.99.20). Catalysed by 2-succinyl-6-hydroxy-2,4-cyclohexadiene-1-carboxylate synthase: HW35_06390.
4) (1R,6R)-6-Hydroxy-2-succinylcyclohexa-2,4-diene-1-carboxylate => 2-Succinylbenzoate. 2-Succinylbenzoate + H2O <=> (1R,6R)-6-Hydroxy-2-succinylcyclohexa-2,4-diene-1-carboxylate (R04031, EC 4.2.1.113). Catalysed by o-succinylbenzoate synthase: HW35_06375.
5) 2-Succinylbenzoate => 2-Succinylbenzoyl-CoA. ATP + 2-Succinylbenzoate + CoA <=> AMP + Diphosphate + 2-Succinylbenzoyl-CoA (R04030, EC 6.2.1.26). Catalysed by o-succinylbenzoate---CoA ligase: HW35_06380.
6) 2-Succinylbenzoyl-CoA <=> 1,4-Dihydroxy-2-naphthoyl-CoA. 2-Succinylbenzoyl-CoA <=> 1,4-Dihydroxy-2-naphthoyl-CoA + H2O (R07263, EC 4.1.3.36). Catalysed by naphthoate synthase: HW35_06385.
7) 1,4-Dihydroxy-2-naphthoyl-CoA => 1,4-Dihydroxy-2-naphthoate. 1,4-Dihydroxy-2-naphthoyl-CoA + H2O <=> 1,4-Dihydroxy-2-naphthoate + CoA (R07262, EC 3.1.2.28). Catalysed by 1,4-dihydroxy-2-naphthoyl-CoA hydrolase: HW35_06885.
8) 1,4-Dihydroxy-2-naphthoate + all-trans-Polyprenyl diphosphate => Demethylmenaquinol. all-trans-Polyprenyl diphosphate + 1,4-Dihydroxy-2-naphthoate <=> Demethylmenaquinol + Diphosphate + CO2 (R10757, EC 2.5.1.74). Catalysed by 1,4-dihydroxy-2-naphthoate polyprenyltransferase: HW35_06405.
9) Demethylmenaquinol => Menaquinol. Demethylmenaquinol + S-Adenosyl-L-methionine <=> Menaquinol + S-Adenosyl-L-homocysteine (R09736, EC 2.1.1.163). Catalysed by demethylmenaquinone methyltransferase / 2-methoxy-6-polyprenyl-1,4-benzoquinol methylase: HW35_03355.

Further reactions:
2-Methoxy-6-all-trans-polyprenyl-1,4-benzoquinol => 5-Methoxy-2-methyl-3-(all-trans-polyprenyl)benzene-1,4-diol. S-Adenosyl-L-methionine + 2-Methoxy-6-all-trans-polyprenyl-1,4-benzoquinol <=> S-Adenosyl-L-homocysteine + 5-Methoxy-2-methyl-3-(all-trans-polyprenyl)benzene-1,4-diol (R09737, EC 2.1.1.201). Catalysed by demethylmenaquinone methyltransferase / 2-methoxy-6-polyprenyl-1,4-benzoquinol methylase: HW35_03355.
Phylloquinone => Phylloquinol. Phylloquinone + NADH + H+ <=> Phylloquinol + NAD+ (R03816, EC 1.6.5.2). Catalysed by NAD(P)H dehydrogenase (quinone): HW35_17095.
Menaquinone => Menaquinol. Menaquinone + H+ + NADH <=> Menaquinol + NAD+ (R02964, EC 1.6.5.2). Catalysed by NAD(P)H dehydrogenase (quinone): HW35_17095.
2-Polyprenyl-6-methoxy-1,4-benzoquinone + S-Adenosyl-L-methionine <=> 2-Polyprenyl-3-methyl-6-methoxy-1,4-benzoquinone + S-Adenosyl-L-homocysteine (R08774). Catalysed by demethylmenaquinone methyltransferase / 2-methoxy-6-polyprenyl-1,4-benzoquinol methylase: HW35_03355.

Compounds on the reference map, across all species:
L-Tyrosine; 4-Hydroxybenzoate; p-Coumaroyl-CoA; Chorismate; Geranyl diphosphate; Geranylgeranyl diphosphate; Ubiquinol; trans-Cinnamate; Homogentisate; 4-Coumarate; Menaquinone; Isochorismate; 3-(4-Hydroxyphenyl)pyruvate; Phylloquinone; alpha-Tocopherol; gamma-Tocopherol; 2-Succinylbenzoate; 4-Hydroxybenzoyl-CoA; 2-Succinylbenzoyl-CoA; Phylloquinol; 1,4-Dihydroxy-2-naphthoate; (R)-3-(4-Hydroxyphenyl)lactate; 4-(beta-D-Glucosyloxy)benzoate; all-trans-Nonaprenyl diphosphate; Phytyl diphosphate; 2-Polyprenylphenol; (1R,6R)-6-Hydroxy-2-succinylcyclohexa-2,4-diene-1-carboxylate; Menaquinol; all-trans-Polyprenyl diphosphate; 4-Hydroxy-3-polyprenylbenzoate; Vitamin K1 epoxide; Spirodilactone; Geranylhydroquinone; 2-Phytyl-1,4-naphthoquinone; delta-Tocopherol; beta-Tocopherol; alpha-Tocotrienol; beta-Tocotrienol; gamma-Tocotrienol; delta-Tocotrienol; 1,4-Dihydroxy-2-naphthoyl-CoA; 2-Methyl-6-phytylquinol; 2,3-Dimethyl-5-phytylquinol; 2-Succinyl-5-enolpyruvyl-6-hydroxy-3-cyclohexene-1-carboxylate; Plastoquinol-9; Futalosine; Dehypoxanthine futalosine; Cyclic dehypoxanthine futalosine; 1,4-Dihydroxy-6-naphthoate; Shikonin; 2-Polyprenyl-6-hydroxyphenol; 2-Polyprenyl-6-methoxyphenol; 3,4-Dihydroxy-5-polyprenylbenzoate; 3-Methoxy-4-hydroxy-5-polyprenylbenzoate; 2-Methyl-6-solanyl-1,4-benzoquinol; Geranyl-hydroxybenzoate; 3''-Hydroxy-geranylhydroquinone; Deoxyshikonin; Dihydroechinofuran; Dihydroshikonofuran; Demethylmenaquinol; 2-Methoxy-6-all-trans-polyprenyl-1,4-benzoquinol; 5-Methoxy-2-methyl-3-(all-trans-polyprenyl)benzene-1,4-diol; 2,3-Epoxymenaquinone; 6-Geranylgeranyl-2-methylbenzene-1,4-diol; 6-Geranylgeranyl-2,3-dimethylbenzene-1,4-diol; 3-[(1-Carboxyvinyl)oxy]benzoate; 6-Amino-6-deoxyfutalosine; Demethylphylloquinol; 3-Demethylubiquinol; 2-Carboxy-1,4-naphthoquinone

Modules complete in this genome:
Menaquinone biosynthesis, chorismate (+ polyprenyl-PP) => menaquinol (M00116)

Related pathways:
Oxidative phosphorylation; Phenylalanine, tyrosine and tryptophan biosynthesis; Terpenoid backbone biosynthesis
